Path2Models BMID000000141792: Phosphonate and phosphinate metabolism
Organism: Rhodococcus equi (strain 103S)
1 reaction and 1 gene.
The model assigns no subsystems; reactions are grouped by the KEGG pathway of their KEGG reaction, so a group may be only a fragment of its pathway. Arrows are two-way because the pipeline did not curate directions.

- H(+) + CoA + N-acetyl demethylphosphinothricin <=> acetyl-CoA(4-) + demethyl-phosphinothricin in the intracellular. acetyl-CoA:demethylphosphinothricin N-acetyltransferase (EC 2.3.1.-), encoded by REQ_12500.